Riboflavin metabolism in an organism that the file does not name
Subsystem of Eubacterium_rectale (ChildrenGutMicrobialGEMs), a genome-scale metabolic model of an organism that the file does not name. It holds 9 reactions.

- NADP + 5-Amino-6--5-phosphoribitylaminouracil ⇌ H+ + NADPH + 5-Amino-6--5-phosphoribosylaminouracil in the cytosol. 5-amino-6-(5-phosphoribitylamino)uracil:NADP+ 1'-oxidoreductase (EC 1.1.1.193), no gene assigned.
- 3 H2O + GTP → PPi + H+ + Formate + 2,5-Diamino-6-(5'-phosphoribosylamino)-4-pyrimidineone in the cytosol. GTP 7,8-8,9-dihydrolase (pyrophosphate-forming) (EC 3.5.4.25), no gene assigned.
- H+ + H2O + 2,5-Diamino-6-(5'-phosphoribosylamino)-4-pyrimidineone → NH3 + 5-Amino-6--5-phosphoribosylaminouracil in the cytosol. 2,5-Diamino-6-hydroxy-4-(5-phosphoribosylamino)-pyrimidine (EC 3.5.4.26), no gene assigned.
- D-Ribulose5-phosphate → H+ + Formate + 3-4-dihydroxy-2-butanone4-phosphate in the cytosol. 3,4-Dihydroxy-2-butanone 4-phosphate synthase (EC 4.1.99.12), no gene assigned.
- 4--1-D-Ribitylamino-5-aminouracil + 3-4-dihydroxy-2-butanone4-phosphate ⇌ H+ + 2 H2O + Phosphate + 6-7-Dimethyl-8--1-D-ribityllumazine in the cytosol. 6,7-Dimethyl-8-(1-D-ribityl)lumazine:6,7-dimethyl-8-(1-D-ribityl) (EC 2.5.1.78), no gene assigned.
- 2 6-7-Dimethyl-8--1-D-ribityllumazine → 4--1-D-Ribitylamino-5-aminouracil + Riboflavin in the cytosol. 6,7-Dimethyl-8-(1-D-ribityl)lumazine:6,7-dimethyl-8-(1-D-ribityl) (EC 2.5.1.9), no gene assigned.
- ATP + Riboflavin ⇌ ADP + FMN in the cytosol. ATP:riboflavin 5'-phosphotransferase (EC 2.7.1.26), no gene assigned.
- ATP + FMN → PPi + FAD in the cytosol. ATP:FMN adenylyltransferase (EC 2.7.7.2), no gene assigned.
- H2O + 5-Amino-6--5-phosphoribitylaminouracil → H+ + Phosphate + 4--1-D-Ribitylamino-5-aminouracil in the cytosol. pyrimidine phosphatase (EC 3.1.3.-), encoded by unknown gene.